One subsystem of aa_id (SysBioChalmers/nomenclature-toolbox), a genome-scale metabolic model of an organism or community that the file does not name: 3 reactions and 3 genes.
The model file names no subsystems; reactions are grouped by the subsystem or pathway that their identifiers have in BiGG, VMH, KEGG or MetaCyc, so a group may be only a fragment of its pathway.

- L-Glutamate <=> D-Glutamate in the cytosol. L-Glutamate racemase (EC 5.1.1.3), encoded by kb|g.84.peg.1650.
- ATP + D-Glutamate + UDP-N-acetylmuramoyl-L-alanine => H+ + ADP + Phosphate + UDP-N-acetylmuramoyl-L-alanyl-D-glutamate in the cytosol. UDP-N-acetylmuramoyl-L-alanine:D-glutamate ligase(ADP-forming) (EC 6.3.2.9), encoded by kb|g.84.peg.1376.
- ATP + L-Alanine + UDP-MurNAc => H+ + ADP + Phosphate + UDP-N-acetylmuramoyl-L-alanine in the cytosol. UDP-N-acetylmuramate:L-alanine ligase (ADP-forming) (EC 6.3.2.8), encoded by kb|g.84.peg.239.

Subsystem: D-Glutamine and D-glutamate metabolism